One subsystem of Lactobacillus parabuchneri strain FAM21809 (Tjmoutinho/Lactobacillus), a genome-scale metabolic model of Lentilactobacillus parabuchneri: 4 reactions and 2 genes.
The model file names no subsystems; reactions are grouped by the subsystem or pathway that their identifiers have in BiGG, VMH, KEGG or MetaCyc, so a group may be only a fragment of its pathway.

1. rxn07266, EC 2.7.8.2
   CDPcholine + 1-Alkyl-2-acylglycerol ⇌ CMP + H+ + 1-Radyl-2-acyl-sn-glycero-3-phosphocholine  (cytosol)
   Genes: 152331_._26_._peg_._1334

2. rxn07261, EC 2.7.8.1
   CMP + 2 H+ + Plasmenylethanolamine ⇌ CDPethanolamine + 1-Alkenyl-2-acylglycerol  (cytosol)
   Genes: 152331_._26_._peg_._271

3. CDPethanolamine:1-alkyl-2-acylglycerol ethanolaminephosphotransferase, EC 2.7.8.1
   CDPethanolamine + 1-Alkyl-2-acylglycerol ⇌ CMP + 2 H+ + 1-Alkyl-2-acylglycerophosphoethanolamine  (cytosol)
   Genes: 152331_._26_._peg_._271

4. CDP-choline:1-alkyl-2-acetylglycerol cholinephosphotransferase, EC 2.7.8.2
   CDPcholine + 1-Alkyl-2-acetyl-sn-glycerol ⇌ CMP + H+ + 2-Acetyl-1-alkyl-sn-glycero-3-phosphocholine  (cytosol)
   Genes: 152331_._26_._peg_._1334

Genes: 152331_._26_._peg_._1334, 152331_._26_._peg_._271

Subsystem: Ether lipid metabolism